model_modified (SysBioChalmers/EnzymeConstrained_humanModels), a genome-scale metabolic model of Homo sapiens: subsystems with one or two reactions

Nitrogen metabolism
1. HMR_5407, EC 4.2.1.1
   CO2 + H2O ⇌ carbonate  (extracellular)
   Genes: CA2 or CA9 or NAE1 or CA5B
   Evidence: PMID 10938543, 11493685, 12713833, 12747791, 14640555, 17259996, 17504134, 17826101, 7011879, 7672338

Fatty acid desaturation (odd-chain)
1. Stearoyl Coenzyme A 9-Desaturase (HMR_2288), EC 1.14.19.1
   H+ + heptadecanoyl-CoA + NADPH + O2 → (10Z)-heptadecenoyl-CoA + 2 H2O + NADP+  (cytosol)
   Genes: SCD or SCD5
2. Stearoyl Coenzyme A 9-Desaturase (HMR_2289), EC 1.14.19.1
   H+ + heptadecanoyl-CoA + NADPH + O2 → 9-heptadecenoyl-CoA + 2 H2O + NADP+  (cytosol)
   Genes: SCD or SCD5

Artificial reactions
1. HMR_9725
   NADP+ [cytosol] + NADPH [nucleus] ⇌ NADP+ [nucleus] + NADPH [cytosol]
2. HMR_10017
   ATP + 0.1914 margaric acid + 0.1001 myristic acid + 0.0825 oleate + 1.0027 palmitate + 0.3868 pentadecylic acid + sn-glycerol-3-phosphate + 0.2365 stearate → AMP + PPi + phosphatidate  (cytosol)

R group synthesis
1. R Group Artificial Flux (ARTFR11)
   palmitoyl-CoA → R Group 1 Coenzyme A  (cytosol)

Heme synthesis
1. Protoporphyrinogen Oxidase, Mitochondrial (PPPGOm), EC 1.3.3.4
   3 O2 + 2 protoporphyrinogen IX → 6 H2O + 2 protoporphyrin  (mitochondria)
   Genes: PPOX
   Evidence: PMID 8771201
2. Ferrochelatase, Mitochondrial (FCLTm), EC 4.99.1.1
   Fe2+ + protoporphyrin → 2 H+ + heme  (mitochondria)
   Genes: FECH
   Evidence: PMID 7983009

Heme degradation
1. Heme Oxygenase 1 (HOXG), EC 1.14.99.3
   5 H+ + heme + 3 NADPH + 3 O2 → biliverdin + CO + Fe2+ + 3 H2O + 3 NADP+  (cytosol)
   Genes: HMOX1 or HMOX2
   Evidence: PMID 16356137
2. UDP-Glucuronosyltransferase 1-10 Precursor, Cytosol (UGT1A10c)
   bilirubin + UDP-glucuronate ⇌ bilirubin-monoglucuronoside + UDP  (cytosol)
   Evidence: PMID 21749716

Triacylglycerol synthesis
1. Lipase (LPS3), EC 3.1.1.23
   1-acylglycerol-3P-LD-TG1 pool + H2O → glycerol + H+ + R Total 2 Position  (cytosol)
   Genes: MGLL
   Evidence: PMID 9495531

Phenylalanine metabolism
1. Phenylalanine Transaminase, Mitochondrial (PHETA1m), EC 2.6.1.58
   AKG + phenylalanine ⇌ glutamate + phenylpyruvate  (mitochondria)
   Genes: GOT2

CoA synthesis
1. Phosphopantothenate-Cysteine Ligase (PPNCL3), EC 3.1.3.4
   ATP + cysteine + D-4-phosphopantothenate → (R)-4-phosphopantothenoyl-cysteine + AMP + H+ + PPi  (cytosol)
   Genes: PPCS

Beta oxidation of odd-chain fatty acids (peroxisomal)
1. HMR 3056 (HMR_3056)
   10 CoA + 10 H2O + 10 NAD+ + 10 O2 + tricosanoyl-CoA → 10 acetyl-CoA + 10 H+ + 10 H2O2 + 10 NADH + propanoyl-CoA  (peroxisome)
   Evidence: PMID 16756494